Path2Models BMID000000140234: Fatty acid biosynthesis
Organism: Variovorax paradoxus (strain S110)
44 reactions and 36 genes.
The model assigns no subsystems; reactions are grouped by the KEGG pathway of their KEGG reaction, so a group may be only a fragment of its pathway. Arrows are two-way because the pipeline did not curate directions.

reaction | equation | compartment | EC | gene rule | PMID
MNXR1839_i: R07765 | H(+) + NADH(2-) + (2E)-Octadecenoyl-[acp] <=> Octadecanoyl-[acyl-carrier protein] + NAD(+) | intracellular | 1.3.1.93 | Vapar_2740 | -
MNXR59480_i: Acyl-[acyl-carrier-protein],hydrogen-donor:oxygen oxidoreductase | Oleoyl-[acyl-carrier protein] + 2 H2O + an oxidized electron acceptor <=> Octadecanoyl-[acyl-carrier protein] + AH2 + dioxygen | intracellular | 1.14.19.2 | Vapar_1280 | -
MNXR1835_i: Hexadecanoyl-[acyl-carrier protein]:malonyl-CoA C-acyltransferase(decarboxylating, oxoacyl- and enoyl-reducing) | H(+) + NADH(2-) + trans-Hexadec-2-enoyl-[acp] <=> NAD(+) + palmitoyl-[acyl-carrier protein] | intracellular | 1.3.1.9, 2.3.1.86 | Vapar_2740 | -
MNXR36453_i: R07762 | CO(2) + 3-Oxostearoyl-[acp] + holo-[acyl-carrier protein] <=> carboxyacetyl-[acyl-carrier protein] + palmitoyl-[acyl-carrier protein] | intracellular | 2.3.1.179, 2.3.1.199, 2.3.1.41 | Vapar_0033 or Vapar_1393 or Vapar_1846 or Vapar_0262 or Vapar_0539 or Vapar_3383 | -
MNXR1836_i: Hexadecanoyl-[acyl-carrier protein:malonyl-CoA C-acyltransferase(decarboxylating, oxoacyl- and enoyl-reducing and thioester-hydrolysing) | H(+) + trans-Hexadec-2-enoyl-[acp] + NADPH <=> NADP(+) + palmitoyl-[acyl-carrier protein] | intracellular | 1.3.1.10, 2.3.1.85 | Vapar_2740 | -
MNXR192_i: R07763 | H(+) + 3-Oxostearoyl-[acp] + NADPH <=> 3-Hydroxyoctadecanoyl-[acp] + NADP(+) | intracellular | 1.1.1.100 | Vapar_0789 or Vapar_1256 or Vapar_1391 or Vapar_1509 or Vapar_1720 or Vapar_2678 or Vapar_4308 or Vapar_5033 or Vapar_5322 or Vapar_5496 or Vapar_5771 | -
MNXR148_i: R07764 | H2O + (2E)-Octadecenoyl-[acp] <=> 3-Hydroxyoctadecanoyl-[acp] | intracellular | 4.2.1.134 | Vapar_2610 | -
MNXR190_i: (3R)-3-Hydroxypalmitoyl-[acyl-carrier-protein]:NADP+ oxidoreductase | H(+) + 3-oxopalmitoyl-[acyl-carrier protein] + NADPH <=> (3R)-3-Hydroxypalmitoyl-[acyl-carrier protein] + NADP(+) | intracellular | 1.1.1.100, 2.3.1.85, 2.3.1.86 | Vapar_0789 or Vapar_1256 or Vapar_1391 or Vapar_1509 or Vapar_1720 or Vapar_2678 or Vapar_4308 or Vapar_5033 or Vapar_5322 or Vapar_5496 or Vapar_5771 | -
MNXR146_i: (3R)-3-Hydroxypalmitoyl-[acyl-carrier-protein] hydro-lyase | H2O + trans-Hexadec-2-enoyl-[acp] <=> (3R)-3-Hydroxypalmitoyl-[acyl-carrier protein] | intracellular | 2.3.1.85, 2.3.1.86, 4.2.1.59, 4.2.1.61 | Vapar_2610 | -
MNXR188_i: (3R)-3-Hydroxytetradecanoyl-[acyl-carrier-protein]:NADP+ oxidoreductase | H(+) + 3-Oxotetradecanoyl-[acp] + NADPH <=> (3R)-3-Hydroxytetradecanoyl-[acyl-carrier protein] + NADP(+) | intracellular | 1.1.1.100, 2.3.1.85, 2.3.1.86 | Vapar_0789 or Vapar_1256 or Vapar_1391 or Vapar_1509 or Vapar_1720 or Vapar_2678 or Vapar_4308 or Vapar_5033 or Vapar_5322 or Vapar_5496 or Vapar_5771 | -
MNXR144_i: (3R)-3-Hydroxypalmitoyl-[acyl-carrier-protein] hydro-lyase | H2O + trans-Tetradec-2-enoyl-[acp] <=> (3R)-3-Hydroxytetradecanoyl-[acyl-carrier protein] | intracellular | 2.3.1.85, 2.3.1.86, 4.2.1.59, 4.2.1.61 | Vapar_2610 | -
MNXR186_i: (3R)-3-Hydroxydodecanoyl-[acyl-carrier-protein]:NADP+ oxidoreductase | H(+) + 3-Oxododecanoyl-[acp] + NADPH <=> (R)-3-Hydroxydodecanoyl-[acp] + NADP(+) | intracellular | 1.1.1.100, 2.3.1.85, 2.3.1.86 | Vapar_0789 or Vapar_1256 or Vapar_1391 or Vapar_1509 or Vapar_1720 or Vapar_2678 or Vapar_4308 or Vapar_5033 or Vapar_5322 or Vapar_5496 or Vapar_5771 | -
MNXR142_i: (3R)-3-Hydroxybutanoyl-[acyl-carrier-protein] hydro-lyase | H2O + trans-Dodec-2-enoyl-[acp] <=> (R)-3-Hydroxydodecanoyl-[acp] | intracellular | 2.3.1.85, 2.3.1.86, 4.2.1.58, 4.2.1.59, 4.2.1.60, 4.2.1.61 | Vapar_2610 | -
MNXR185_i: (3R)-3-Hydroxydecanoyl-[acyl-carrier-protein]:NADP+ oxidoreductase | H(+) + 3-Oxodecanoyl-[acp] + NADPH <=> (3R)-3-Hydroxydecanoyl-[acyl-carrier protein] + NADP(+) | intracellular | 1.1.1.100, 2.3.1.85, 2.3.1.86 | Vapar_0789 or Vapar_1256 or Vapar_1391 or Vapar_1509 or Vapar_1720 or Vapar_2678 or Vapar_4308 or Vapar_5033 or Vapar_5322 or Vapar_5496 or Vapar_5771 | -
MNXR141_i: (3R)-3-Hydroxybutanoyl-[acyl-carrier-protein] hydro-lyase | H2O + trans-Dec-2-enoyl-[acp] <=> (3R)-3-Hydroxydecanoyl-[acyl-carrier protein] | intracellular | 2.3.1.85, 2.3.1.86, 4.2.1.58, 4.2.1.59, 4.2.1.60, 4.2.1.61 | Vapar_2610 | -
MNXR196_i: (3R)-3-Hydroxyoctanoyl-[acyl-carrier-protein]:NADP+ oxidoreductase | H(+) + 3-Oxooctanoyl-[acp] + NADPH <=> (3R)-3-Hydroxyoctanoyl-[acyl-carrier protein] + NADP(+) | intracellular | 1.1.1.100, 2.3.1.85, 2.3.1.86 | Vapar_0789 or Vapar_1256 or Vapar_1391 or Vapar_1509 or Vapar_1720 or Vapar_2678 or Vapar_4308 or Vapar_5033 or Vapar_5322 or Vapar_5496 or Vapar_5771 | -
MNXR152_i: (3R)-3-Hydroxybutanoyl-[acyl-carrier-protein] hydro-lyase | H2O + trans-Oct-2-enoyl-[acp] <=> (3R)-3-Hydroxyoctanoyl-[acyl-carrier protein] | intracellular | 2.3.1.85, 2.3.1.86, 4.2.1.58, 4.2.1.59, 4.2.1.61 | Vapar_2610 | -
MNXR195_i: (3R)-3-Hydroxyhexanoyl-[acyl-carrier-protein]:NADP+ oxidoreductase | H(+) + 3-Oxohexanoyl-[acp] + NADPH <=> (R)-3-Hydroxyhexanoyl-[acp] + NADP(+) | intracellular | 1.1.1.100, 2.3.1.85, 2.3.1.86 | Vapar_0789 or Vapar_1256 or Vapar_1391 or Vapar_1509 or Vapar_1720 or Vapar_2678 or Vapar_4308 or Vapar_5033 or Vapar_5322 or Vapar_5496 or Vapar_5771 | -
MNXR151_i: (3R)-3-Hydroxybutanoyl-[acyl-carrier-protein] hydro-lyase | H2O + trans-Hex-2-enoyl-[acp] <=> (R)-3-Hydroxyhexanoyl-[acp] | intracellular | 2.3.1.85, 2.3.1.86, 4.2.1.58, 4.2.1.59 | Vapar_2610 | -
MNXR15709_i: (3R)-3-Hydroxybutanoyl-[acyl-carrier protein]:NADP+ oxidoreductase | H(+) + acetoacetyl-[acyl-carrier protein] + NADPH <=> NADP(+) + (3R)-3-Hydroxybutanoyl-[acyl-carrier protein] | intracellular | 1.1.1.100, 2.3.1.85, 2.3.1.86 | Vapar_0789 or Vapar_1256 or Vapar_1391 or Vapar_1509 or Vapar_1720 or Vapar_2678 or Vapar_4308 or Vapar_5033 or Vapar_5322 or Vapar_5496 or Vapar_5771 | -
MNXR7646_i: (3R)-3-Hydroxybutanoyl-[acyl-carrier-protein] hydro-lyase | H2O + But-2-enoyl-[acyl-carrier protein] <=> (3R)-3-Hydroxybutanoyl-[acyl-carrier protein] | intracellular | 4.2.1.58, 4.2.1.59 | Vapar_2610 | -
MNXR1832_i: Tetradecanoyl-[acyl-carrier protein]:malonyl-CoA C-acyltransferase(decarboxylating, oxoacyl- and enoyl-reducing and thioester-hydrolysing) | H(+) + trans-Tetradec-2-enoyl-[acp] + NADPH <=> NADP(+) + myristoyl-[acyl-carrier protein] | intracellular | 1.3.1.10, 2.3.1.85 | Vapar_2740 | -
MNXR36129_i: Tetradecanoyl-[acyl-carrier protein]:malonyl-[acyl-carrier-protein] C-acyltransferase (decarboxylating) | CO(2) + 3-oxopalmitoyl-[acyl-carrier protein] + holo-[acyl-carrier protein] <=> carboxyacetyl-[acyl-carrier protein] + myristoyl-[acyl-carrier protein] | intracellular | 2.3.1.179, 2.3.1.180, 2.3.1.41, 2.3.1.85, 2.3.1.86 | Vapar_0033 or Vapar_1393 or Vapar_1846 or Vapar_0262 or Vapar_0539 or Vapar_3383 | -
MNXR36022_i: Acyl-[acyl-carrier-protein]:malonyl-[acyl-carrier-protein] C-acyltransferase (decarboxylating) | acetyl-[acyl-carrier protein] + carboxyacetyl-[acyl-carrier protein] <=> acetoacetyl-[acyl-carrier protein] + CO(2) + holo-[acyl-carrier protein] | intracellular | 2.3.1.179, 2.3.1.180, 2.3.1.41, 2.3.1.85, 2.3.1.86 | Vapar_1389 or Vapar_2349 or Vapar_3389 or Vapar_0262 or Vapar_0539 or Vapar_3383 or Vapar_0033 or Vapar_1393 or Vapar_1846 | -
MNXR35617_i: acetyl-CoA:[acyl-carrier-protein] S-acetyltransferase | CoA + acetyl-[acyl-carrier protein] <=> acetyl-CoA(4-) + holo-[acyl-carrier protein] | intracellular | 2.3.1.179, 2.3.1.180, 2.3.1.38, 2.3.1.41, 2.3.1.85, 2.3.1.86 | Vapar_1389 or Vapar_2349 or Vapar_3389 | -
MNXR54913_i: dodecanoyl-[acyl-carrier-protein]:malonyl-[acyl-carrier-protein] C-acyltransferase (decarboxylating) | CO(2) + 3-Oxotetradecanoyl-[acp] + holo-[acyl-carrier protein] <=> carboxyacetyl-[acyl-carrier protein] + a dodecanoyl-[acp] | intracellular | 2.3.1.179, 2.3.1.180, 2.3.1.41, 2.3.1.85, 2.3.1.86 | Vapar_0033 or Vapar_1393 or Vapar_1846 or Vapar_0262 or Vapar_0539 or Vapar_3383 | -
MNXR55308_i: Dodecanoyl-[acyl-carrier protein]:malonyl-CoA C-acyltransferase(decarboxylating, oxoacyl- and enoyl-reducing) | H(+) + NADH(2-) + trans-Dodec-2-enoyl-[acp] <=> a dodecanoyl-[acp] + NAD(+) | intracellular | 1.3.1.9, 2.3.1.86 | Vapar_2740 | -
MNXR55309_i: Dodecanoyl-[acyl-carrier protein]: malonyl-CoA C-acyltransferase(decarboxylating, oxoacyl- and enoyl-reducing and thioester-hydrolysing) | H(+) + trans-Dodec-2-enoyl-[acp] + NADPH <=> NADP(+) + a dodecanoyl-[acp] | intracellular | 1.3.1.10, 2.3.1.85 | Vapar_2740 | -
MNXR1826_i: Decanoyl-[acyl-carrier protein]:malonyl-CoA C-acyltransferase(decarboxylating, oxoacyl- and enoyl-reducing and thioester-hydrolysing) | H(+) + trans-Dec-2-enoyl-[acp] + NADPH <=> decanoyl-[acyl-carrier protein] + NADP(+) | intracellular | 1.3.1.10, 2.3.1.85 | Vapar_2740 | -
MNXR36128_i: Decanoyl-[acyl-carrier protein]:malonyl-[acyl-carrier-protein] C-acyltransferase (decarboxylating) | CO(2) + 3-Oxododecanoyl-[acp] + holo-[acyl-carrier protein] <=> decanoyl-[acyl-carrier protein] + carboxyacetyl-[acyl-carrier protein] | intracellular | 2.3.1.179, 2.3.1.180, 2.3.1.41, 2.3.1.85, 2.3.1.86 | Vapar_0033 or Vapar_1393 or Vapar_1846 or Vapar_0262 or Vapar_0539 or Vapar_3383 | -
MNXR1825_i: Decanoyl-[acyl-carrier protein]:malonyl-CoA C-acyltransferase(decarboxylating, oxoacyl- and enoyl-reducing) | H(+) + NADH(2-) + trans-Dec-2-enoyl-[acp] <=> decanoyl-[acyl-carrier protein] + NAD(+) | intracellular | 1.3.1.9, 2.3.1.86 | Vapar_2740 | -
MNXR1831_i: Tetradecanoyl-[acyl-carrier protein]:malonyl-CoA C-acyltransferase(decarboxylating, oxoacyl- and enoyl-reducing) | H(+) + NADH(2-) + trans-Tetradec-2-enoyl-[acp] <=> myristoyl-[acyl-carrier protein] + NAD(+) | intracellular | 1.3.1.9, 2.3.1.86 | Vapar_2740 | -
MNXR1847_i: Octanoyl-[acyl-carrier protein]:malonyl-CoA C-acyltransferase(decarboxylating, oxoacyl- and enoyl-reducing) | H(+) + NADH(2-) + trans-Oct-2-enoyl-[acp] <=> NAD(+) + octanoyl-[acyl-carrier protein] | intracellular | 1.3.1.9, 2.3.1.86 | Vapar_2740 | -
MNXR1845_i: Hexanoyl-[acyl-carrier protein]:malonyl-CoA C-acyltransferase(decarboxylating, oxoacyl- and enoyl-reducing) | H(+) + NADH(2-) + trans-Hex-2-enoyl-[acp] <=> Hexanoyl-[acp] + NAD(+) | intracellular | 1.3.1.9, 2.3.1.86 | Vapar_2740 | -
MNXR36126_i: hexanoyl-[acyl-carrier protein]:malonyl-[acyl-carrier-protein] C-acyltransferase (decarboxylating) | CO(2) + 3-Oxooctanoyl-[acp] + holo-[acyl-carrier protein] <=> carboxyacetyl-[acyl-carrier protein] + Hexanoyl-[acp] | intracellular | 2.3.1.179, 2.3.1.180, 2.3.1.41, 2.3.1.85, 2.3.1.86 | Vapar_0033 or Vapar_1393 or Vapar_1846 or Vapar_0262 or Vapar_0539 or Vapar_3383 | -
MNXR1846_i: Hexanoyl-[acyl-carrier protein]:oxoacyl- and enoyl-reducing and thioester-hydrolysing) | H(+) + trans-Hex-2-enoyl-[acp] + NADPH <=> Hexanoyl-[acp] + NADP(+) | intracellular | 1.3.1.10, 2.3.1.85 | Vapar_2740 | -
MNXR1848_i: Octanoyl-[acyl-carrier protein]:malonyl-CoA C-acyltransferase(decarboxylating, oxoacyl- and enoyl-reducing and thioester-hydrolysing) | H(+) + trans-Oct-2-enoyl-[acp] + NADPH <=> NADP(+) + octanoyl-[acyl-carrier protein] | intracellular | 1.3.1.10, 2.3.1.85 | Vapar_2740 | -
MNXR1844_i: Butyryl-[acyl-carrier protein]:malonyl-CoA C-acyltransferase(decarboxylating, oxoacyl- and enoyl-reducing and thioester-hydrolysing) | H(+) + But-2-enoyl-[acyl-carrier protein] + NADPH <=> Butyryl-[acp] + NADP(+) | intracellular | 1.3.1.10 | Vapar_2740 | -
MNXR36125_i: butyryl-[acyl-carrier protein]:malonyl-[acyl-carrier-protein] C-acyltransferase (decarboxylating) | CO(2) + 3-Oxohexanoyl-[acp] + holo-[acyl-carrier protein] <=> carboxyacetyl-[acyl-carrier protein] + Butyryl-[acp] | intracellular | 2.3.1.179, 2.3.1.180, 2.3.1.41, 2.3.1.85, 2.3.1.86 | Vapar_0033 or Vapar_1393 or Vapar_1846 or Vapar_0262 or Vapar_0539 or Vapar_3383 | -
MNXR1843_i: Butyryl-[acyl-carrier protein]:malonyl-CoA C-acyltransferase(decarboxylating, oxoacyl- and enoyl-reducing) | H(+) + NADH(2-) + But-2-enoyl-[acyl-carrier protein] <=> Butyryl-[acp] + NAD(+) | intracellular | 1.3.1.9, 2.3.1.86 | Vapar_2740 | -
MNXR36127_i: Octanoyl-[acyl-carrier protein]:malonyl-[acyl-carrier-protein] C-acyltransferase (decarboxylating) | CO(2) + 3-Oxodecanoyl-[acp] + holo-[acyl-carrier protein] <=> carboxyacetyl-[acyl-carrier protein] + octanoyl-[acyl-carrier protein] | intracellular | 2.3.1.179, 2.3.1.180, 2.3.1.41, 2.3.1.85, 2.3.1.86 | Vapar_0033 or Vapar_1393 or Vapar_1846 or Vapar_0262 or Vapar_0539 or Vapar_3383 | -
MNXR35619_i: Malonyl-CoA:[acyl-carrier-protein] S-malonyltransferase | CoA + carboxyacetyl-[acyl-carrier protein] <=> malonyl-CoA(5-) + holo-[acyl-carrier protein] | intracellular | 2.3.1.0, 2.3.1.39, 2.3.1.85, 2.3.1.86 | Vapar_1390 or Vapar_5368 | -
MNXR358_i: Acetyl-CoA:carbon-dioxide ligase (ADP-forming) | H(+) + malonyl-CoA(5-) + ADP + phosphate <=> acetyl-CoA(4-) + ATP + bicarbonate | intracellular | 6.4.1.2 | Vapar_0949 or Vapar_0950 or Vapar_1413 or Vapar_3088 or Vapar_6362 or Vapar_6363 | -
MNXR2003_i: Palmitate:CoA ligase (AMP-forming) | diphosphate(3-) + AMP + palmitoyl-CoA <=> palmitate + CoA + ATP | intracellular | 6.2.1.12, 6.2.1.3 | Vapar_0394 or Vapar_4793 or Vapar_4936 or Vapar_5006 or Vapar_5352 | -